One subsystem of Path2Models BMID000000141887, a genome-scale metabolic model of Frankia alni (strain ACN14a): 24 reactions and 28 genes.
The model assigns no subsystems; reactions are grouped by the KEGG pathway of their KEGG reaction, so a group may be only a fragment of its pathway. Arrows are two-way because the pipeline did not curate directions.

reaction | equation | compartment | EC | gene rule | PMID
R03898 | H2O + citraconate(2-) ⇌ D-erythro-3-methylmalate(2-) | intracellular | 4.2.1.35 | FRAAL5828 or FRAAL5829 | -
(2R,3S)-3-methylmalate:NAD+ oxidoreductase | NADH(2-) + CO(2) + 2-oxobutanoate ⇌ D-erythro-3-methylmalate(2-) + NAD(+) | intracellular | 1.1.1.85, 1.1.1.n5 | FRAAL5843 | -
L-Valine:NAD+ oxidoreductase(deaminating) | H(+) + NADH(2-) + NH4(+) + 3-methyl-2-oxobutanoate ⇌ L-valine zwitterion + H2O + NAD(+) | intracellular | 1.4.1.23, 1.4.1.9 | FRAAL0132 or FRAAL0078 or FRAAL4661 or FRAAL5842 | -
3-Isopropylmalate:NAD+ oxidoreductase | H(+) + NADH(2-) + (2S)-2-isopropyl-3-oxosuccinate(2-) ⇌ NAD(+) + (2R,3S)-3-isopropylmalate(2-) | intracellular | 1.1.1.85 | FRAAL5843 or MetaCyc_GJ82_5747_MONOMER | -
3-Isopropylmalate hydro-lyase | (2R,3S)-3-isopropylmalate(2-) ⇌ 2-isopropylmaleate(2-) + H2O | intracellular | 4.2.1.33 | FRAAL5828 or FRAAL5829 or MetaCyc_GJ82_5731_MONOMER or MetaCyc_GJ82_5732_MONOMER | -
2-Isopropylmalate hydro-lyase | (2S)-2-isopropylmalate(2-) ⇌ 2-isopropylmaleate(2-) + H2O | intracellular | 4.2.1.33 | FRAAL5828 or FRAAL5829 or MetaCyc_GJ82_5731_MONOMER or MetaCyc_GJ82_5732_MONOMER | -
L-leucine:NAD+ oxidoreductase (deaminating) | H(+) + NADH(2-) + NH4(+) + 4-methyl-2-oxopentanoate ⇌ L-leucine zwitterion + H2O + NAD(+) | intracellular | 1.4.1.9 | FRAAL4661 or FRAAL5842 or MetaCyc_GJ82_129_MONOMER | -
L-Leucine:2-oxoglutarate aminotransferase | 4-methyl-2-oxopentanoate + L-glutamate ⇌ L-leucine zwitterion + 2-oxoglutarate | intracellular | 2.6.1.42, 2.6.1.6, 2.6.1.67 | FRAAL4661 or FRAAL5842 or MetaCyc_GJ82_4593_MONOMER or MetaCyc_GJ82_5746_MONOMER | -
L-Valine:2-oxoglutarate aminotransferase | 3-methyl-2-oxobutanoate + L-glutamate ⇌ L-valine zwitterion + 2-oxoglutarate | intracellular | 2.6.1.42, 2.6.1.6 | FRAAL4661 or FRAAL5842 or FRAAL0078 or FRAAL0132 or MetaCyc_GJ82_4593_MONOMER or MetaCyc_GJ82_5746_MONOMER | -
L-Isoleucine:2-oxoglutarate aminotransferase | 2-oxoglutarate + L-isoleucine zwitterion ⇌ (S)-3-methyl-2-oxovalerate + L-glutamate | intracellular | 2.6.1.42, 2.6.1.67 | FRAAL4661 or FRAAL5842 or MetaCyc_GJ82_4593_MONOMER or MetaCyc_GJ82_5746_MONOMER | -
(R)-2,3-Dihydroxy-3-methylpentanoate hydro-lyase | H2O + (S)-3-methyl-2-oxovalerate ⇌ (2R,3R)-2,3-dihydroxy-3-methylpentanoate | intracellular | 4.2.1.9 | FRAAL6844 or MetaCyc_GJ82_6743_MONOMER | -
(R)-2,3-Dihydroxy-3-methylpentanoate:NADP+ oxidoreductase (isomerizing) | H(+) + (R)-3-hydroxy-3-methyl-2-oxopentanoate + NADPH ⇌ (2R,3R)-2,3-dihydroxy-3-methylpentanoate + NADP(+) | intracellular | 1.1.1.86 | FRAAL5849 | -
(R)-2,3-Dihydroxy-3-methylbutanoate:NADP+ oxidoreductase (isomerizing) | H(+) + 3-hydroxy-3-methyl-2-oxobutanoate + NADPH ⇌ NADP(+) + 2,3-dihydroxy-3-methylbutanoate | intracellular | 1.1.1.86 | FRAAL5849 | -
2,3-Dihydroxy-3-methylbutanoate hydro-lyase | 2,3-dihydroxy-3-methylbutanoate ⇌ H2O + 3-methyl-2-oxobutanoate | intracellular | 4.2.1.9 | FRAAL6844 or MetaCyc_GJ82_6743_MONOMER | -
acetyl-CoA:3-methyl-2-oxobutanoate C-acetyltransferase (thioester-hydrolysing, carboxymethyl-forming) | H2O + acetyl-CoA(4-) + 3-methyl-2-oxobutanoate ⇌ H(+) + CoA + (2S)-2-isopropylmalate(2-) | intracellular | 2.3.3.13, 4.1.3.12 | FRAAL5838 or FRAAL5846 or MetaCyc_GJ82_5742_MONOMER or MetaCyc_GJ82_5750_MONOMER | -
L-Valine:pyruvate aminotransferase | 3-methyl-2-oxobutanoate + L-alanine zwitterion ⇌ L-valine zwitterion + pyruvate | intracellular | 2.6.1.66 | FRAAL0078 or FRAAL0132 or FRAAL4661 or FRAAL5842 | -
pyruvate:2-oxobutanoate acetaldehydetransferase (decarboxylating) | H(+) + 2-oxobutanoate + pyruvate ⇌ (S)-2-hydroxy-2-ethyl-3-oxobutanoate + CO(2) | intracellular | 2.2.1.6, 4.1.3.18 | FRAAL5850 or FRAAL5851 or MetaCyc_GJ82_5754_MONOMER or MetaCyc_GJ82_5755_MONOMER | -
(S)-2-Aceto-2-hydroxybutanoate:NADP+ oxidoreductase (isomerizing) | (S)-2-hydroxy-2-ethyl-3-oxobutanoate ⇌ (R)-3-hydroxy-3-methyl-2-oxopentanoate | intracellular | 1.1.1.86, 5.4.99.3 | FRAAL5849 | -
pyruvate:pyruvate acetaldehydetransferase (decarboxylating) | H(+) + 2 pyruvate ⇌ CO(2) + 2-acetyllactate | intracellular | 2.2.1.6, 4.1.3.18 | FRAAL5850 or FRAAL5851 or MetaCyc_GJ82_5754_MONOMER or MetaCyc_GJ82_5755_MONOMER | -
2-Acetolactate methylmutase | 3-hydroxy-3-methyl-2-oxobutanoate ⇌ 2-acetyllactate | intracellular | 1.1.1.86, 5.4.99.3 | FRAAL5849 | -
R01652 | H(+) + (2S)-2-isopropyl-3-oxosuccinate(2-) ⇌ CO(2) + 4-methyl-2-oxopentanoate | intracellular | 1.1.1.85 | FRAAL5843 | -
L-Isoleucine:NAD+ oxidoreductase(deaminating) | H2O + L-isoleucine zwitterion + NAD(+) ⇌ H(+) + NADH(2-) + NH4(+) + (S)-3-methyl-2-oxovalerate | intracellular | 1.4.1.9 | FRAAL4661 or FRAAL5842 | -
L-threonine ammonia-lyase (2-oxobutanoate-forming) | NH4(+) + 2-oxobutanoate ⇌ L-threonine zwitterion | intracellular | 4.3.1.19 | FRAAL1151 or FRAAL3883 or MetaCyc_GJ82_1131_MONOMER or MetaCyc_GJ82_3829_MONOMER | -
(R)-2-Methylmalate hydro-lyase | H2O + citraconate(2-) ⇌ D-citramalate(2-) | intracellular | 4.2.1.35 | FRAAL5828 or FRAAL5829 | -

Subsystem: Valine, leucine and isoleucine biosynthesis